Vitamin B6 metabolism - Salmonella enterica subsp. enterica serovar Heidelberg SL476
KEGG pathway seh00750
Organism: Salmonella enterica subsp. enterica serovar Heidelberg SL476 (Prokaryotes > Bacteria > Enterobacteria > Salmonella)
Projected from a reference pathway through KEGG orthologs, so not all of it need apply to this organism.
Class: Metabolism > Metabolism of cofactors and vitamins

[Pyridoxal phosphate biosynthesis, erythrose-4P => pyridoxal-P (module M00124, complete in this genome)]
(1) D-Erythrose 4-phosphate <=> 4-Phospho-D-erythronate. D-Erythrose 4-phosphate + NAD+ + H2O <=> 4-Phospho-D-erythronate + NADH + H+ (R01825, EC 1.2.1.72). Catalysed by D-erythrose 4-phosphate dehydrogenase: epd (SeHA_C3307).
(2) 4-Phospho-D-erythronate <=> 2-Oxo-3-hydroxy-4-phosphobutanoate. 4-Phospho-D-erythronate + NAD+ <=> 2-Oxo-3-hydroxy-4-phosphobutanoate + NADH + H+ (R04210, EC 1.1.1.290). Catalysed by erythronate-4-phosphate dehydrogenase: pdxB (SeHA_C2612).
(3) 2-Oxo-3-hydroxy-4-phosphobutanoate <=> O-Phospho-4-hydroxy-L-threonine. O-Phospho-4-hydroxy-L-threonine + 2-Oxoglutarate <=> 2-Oxo-3-hydroxy-4-phosphobutanoate + L-Glutamate (R05085, EC 2.6.1.52). Catalysed by phosphoserine aminotransferase: serC (SeHA_C1075).
(4) O-Phospho-4-hydroxy-L-threonine => 2-Amino-3-oxo-4-phosphonooxybutyrate. O-Phospho-4-hydroxy-L-threonine + NAD+ <=> 2-Amino-3-oxo-4-phosphonooxybutyrate + NADH + H+ (R05681, EC 1.1.1.262). Catalysed by 4-hydroxythreonine-4-phosphate dehydrogenase: pdxA (SeHA_C0097).
(5) 2-Amino-3-oxo-4-phosphonooxybutyrate => 3-Amino-2-oxopropyl phosphate. 2-Amino-3-oxo-4-phosphonooxybutyrate <=> 3-Amino-2-oxopropyl phosphate + CO2 (R07406, EC 1.1.1.262). Catalysed by 4-hydroxythreonine-4-phosphate dehydrogenase: pdxA.
(6) 3-Amino-2-oxopropyl phosphate => Pyridoxine phosphate. 3-Amino-2-oxopropyl phosphate + 1-Deoxy-D-xylulose 5-phosphate <=> Pyridoxine phosphate + Orthophosphate + 2 H2O (R05838, EC 2.6.99.2). Catalysed by pyridoxine 5-phosphate synthase: pdxJ (SeHA_C2844).
(7) Pyridoxine phosphate => Pyridoxal phosphate. Pyridoxine phosphate + Oxygen <=> Hydrogen peroxide + Pyridoxal phosphate (R00278, EC 1.4.3.5). Catalysed by pyridoxamine 5'-phosphate oxidase: pdxH (SeHA_C1618).

[Further reactions]
O-Phospho-4-hydroxy-L-threonine => 4-Hydroxy-L-threonine. O-Phospho-4-hydroxy-L-threonine + H2O <=> 4-Hydroxy-L-threonine + Orthophosphate (R05086, EC 4.2.3.1). Catalysed by threonine synthase: thrC (SeHA_C0004).
Pyridoxal => Pyridoxal phosphate. ATP + Pyridoxal <=> ADP + Pyridoxal phosphate (R00174, EC 2.7.1.35). Catalysed by pyridoxine kinase: SeHA_C1620, SeHA_C2695.
Pyridoxine <=> Pyridoxal. Pyridoxine + Oxygen <=> Pyridoxal + Hydrogen peroxide (R01711, EC 1.4.3.5). Catalysed by pyridoxamine 5'-phosphate oxidase: pdxH.
Pyridoxine => Pyridoxine phosphate. ATP + Pyridoxine <=> ADP + Pyridoxine phosphate (R01909, EC 2.7.1.35). Catalysed by pyridoxine kinase: SeHA_C1620, SeHA_C2695.
Pyridoxamine phosphate => Pyridoxal phosphate. Pyridoxamine phosphate + H2O + Oxygen <=> Pyridoxal phosphate + Ammonia + Hydrogen peroxide (R00277, EC 1.4.3.5). Catalysed by pyridoxamine 5'-phosphate oxidase: pdxH.
Pyridoxamine <=> Pyridoxal. Pyridoxamine + H2O + Oxygen <=> Pyridoxal + Ammonia + Hydrogen peroxide (R01710, EC 1.4.3.5). Catalysed by pyridoxamine 5'-phosphate oxidase: pdxH.
Pyridoxamine => Pyridoxamine phosphate. ATP + Pyridoxamine <=> ADP + Pyridoxamine phosphate (R02493, EC 2.7.1.35). Catalysed by pyridoxine kinase: SeHA_C1620, SeHA_C2695.

[Modules complete in this genome]
Pyridoxal phosphate biosynthesis, erythrose-4P => pyridoxal-P (M00124)
